Sulfur cycle - Mariniflexile litorale
KEGG pathway mlil01320
Organism: Mariniflexile litorale (Prokaryotes > Bacteria > Bacteroidota > Mariniflexile)
Projected from a reference pathway through KEGG orthologs, so not all of it need apply to this organism.
Only part of this genome's gene assignments is listed here.
Class: Pathway map

Sulfur is one of the six most common chemical elements CHNOPS that constitute living organisms. This map shows a biogeochemical cycle of sulfur compounds and how different microorganisms are responsible for chemical transformations under different environments including atmospheric, hydrospheric and lithospheric environments. Details of chemical reactions and responsible enzymes are shown in map00920 for Sulfur metabolism. Here chemical transformations are represented by KEGG modules, including sulfur reduction from elemental sulfur to hydrogen sulfide by sulfur-reducing bacteria and archaea, sulfide oxidation from hydrogen sulfide to elemental sulfur by sulfur-oxidizing phototrophs, sulfur oxidataion from thiosulfate to sulfate by sulfur-oxidizing chemotrophs, dissimilatory sulfate reduction by sulfate-reducing bacteria and archaea, and assimilatory sulfate reduction by both prokaryotes and eukaryotes excluding animals.

## Assimilatory sulfate reduction, sulfate => H2S (module M00176, complete in this genome)
1. Sulfate => Adenylyl sulfate. ATP + Sulfate <=> Diphosphate + Adenylyl sulfate (R00529, EC 2.7.7.4). Catalysed by sulfate adenylyltransferase subunit 1: QLS71_002685, QLS71_004540; sulfate adenylyltransferase subunit 2: cysD (QLS71_002690), cysD (QLS71_004545).
2. Adenylyl sulfate => 3'-Phosphoadenylyl sulfate. ATP + Adenylyl sulfate <=> ADP + 3'-Phosphoadenylyl sulfate (R00509, EC 2.7.1.25). Catalysed by adenylylsulfate kinase: cysC (QLS71_002695), cysC (QLS71_012965).
3. 3'-Phosphoadenylyl sulfate => Sulfite. Thioredoxin + 3'-Phosphoadenylyl sulfate <=> Thioredoxin disulfide + Sulfite + Adenosine 3',5'-bisphosphate (R02021, EC 1.8.4.8). Catalysed by phosphoadenosine phosphosulfate reductase: QLS71_004550.
4. Sulfite => Hydrogen sulfide. Hydrogen sulfide + 3 NADP+ + 3 H2O <=> Sulfite + 3 NADPH + 3 H+ (R00858, EC 1.8.1.2). Catalysed by sulfite reductase (NADPH) flavoprotein alpha-component: QLS71_010580. Alternatively: Hydrogen sulfide + 6 Oxidized ferredoxin + 3 H2O <=> Sulfite + 6 Reduced ferredoxin + 6 H+ (R00859, EC 1.8.7.1). Catalysed by sulfite reductase (ferredoxin): QLS71_004535.

## Other genes on the map
* QLS71_013890: TQO small subunit DoxD [K05908; EC 1.8.5.2]

## Modules complete in this genome
* Assimilatory sulfate reduction, sulfate => H2S (M00176)
